AGORA2 Escherichia coli 2730350: O-glycan degradation
Organism: Escherichia coli 2730350
5 reactions and 3 genes.

- CMP-N-acetyl-beta-neuraminate(2-) + ganglioside GM1 ⇌ CMP + GD1b + H+ in the cytosol. GD1b synthase, encoded by EC2730350_RS01960 or WP_000347235.1.
- N-Acetyl-D-galactosaminyl-1,4-beta-N-acetylneuraminyl-2,3-alpha-D- galactosyl-1,4-beta-D-glucosylceramide + CMP-N-acetyl-beta-neuraminate(2-) ⇌ CMP + GD2 + H+ in the cytosol. GD2 synthase, encoded by EC2730350_RS01960 or WP_000347235.1.
- CMP-N-acetyl-beta-neuraminate(2-) + GT1a ⇌ CMP + GQ1 + H+ in the cytosol. GQ1 synthase, encoded by WP_000347235.1 or EC2730350_RS01960.
- CMP-N-acetyl-beta-neuraminate(2-) + N-acetylneuraminosyl-D-galactosyl-N-acetyl-D-galactosaminyl-(N-acetylneuraminosyl)-D-galactosyl-D-glucosylceramide dianion ⇌ CMP + GT1b + H+ in the cytosol. GT1b synthase, encoded by EC2730350_RS01960 or WP_000347235.1.
- GT1b + H2O → N-acetylneuraminate + GD1b in the cytosol. Sialidase, Cytosol (Neu2), encoded by WP_001740518.1.